One subsystem of AGORA2 Enterococcus faecalis B3286, a genome-scale metabolic model of Enterococcus faecalis B3286, version 2.01: 180 reactions and 127 genes.

1. Demand for ATP, Cytosolic
   ATP + H2O → ADP + H+ + phosphate  (cytosol)
   MetaNetX MNXR892

2. DNA replication
   → DNA replication  (cytosol)
   Genes: SQ1_RS11645 and SQ1_RS04270 and SQ1_RS19410 and SQ1_RS12090 and unknown gene and SQ1_RS11730 and SQ1_RS19275 and unknown gene and SQ1_RS04250 and SQ1_RS09255 and SQ1_RS11725 and SQ1_RS15805 and SQ1_RS11785 and (SQ1_RS14545 or SQ1_RS10465 or SQ1_RS17885 or SQ1_RS08465) and (SQ1_RS06580 or SQ1_RS04280 or SQ1_RS06630 or SQ1_RS20220 or SQ1_RS20300 or SQ1_RS21145 or SQ1_RS20690) and SQ1_RS12250 and SQ1_RS04245 and SQ1_RS12095 and SQ1_RS07730 and SQ1_RS17195 and SQ1_RS04265 and SQ1_RS07725 and SQ1_RS17105

3. Protein biosynthesis
   → Protein biosynthesis  (cytosol)
   Genes: SQ1_RS15790 and SQ1_RS08880 and SQ1_RS05055 and SQ1_RS08095 and unknown gene and SQ1_RS05020 and SQ1_RS13760 and SQ1_RS15585 and SQ1_RS04990 and SQ1_RS15620 and SQ1_RS04295 and SQ1_RS18155 and SQ1_RS05015 and SQ1_RS09050 and SQ1_RS15615 and SQ1_RS05085 and SQ1_RS04995 and SQ1_RS16895 and SQ1_RS12470 and SQ1_RS19125 and SQ1_RS15660 and SQ1_RS05080 and SQ1_RS04965 and SQ1_RS05010 and SQ1_RS05000 and SQ1_RS04440 and (SQ1_RS07290 or SQ1_RS12680) and SQ1_RS05035 and SQ1_RS19365 and SQ1_RS05130 and SQ1_RS04240 and SQ1_RS16900 and SQ1_RS05120 and SQ1_RS19875 and SQ1_RS08625 and (SQ1_RS04695 or SQ1_RS04025) and (SQ1_RS19750 or SQ1_RS07065 or SQ1_RS05060) and SQ1_RS05070 and SQ1_RS05110 and SQ1_RS05090 and SQ1_RS13420 and SQ1_RS05005 and SQ1_RS05040 and SQ1_RS13755 and SQ1_RS08890 and (SQ1_RS16725 or SQ1_RS15025) and SQ1_RS15925 and (SQ1_RS07070 or SQ1_RS06845 or SQ1_RS09275) and SQ1_RS09950 and SQ1_RS05025 and SQ1_RS05290 and SQ1_RS07750 and SQ1_RS04450 and SQ1_RS10965 and SQ1_RS08620 and SQ1_RS19150 and SQ1_RS17570 and (SQ1_RS19755 or SQ1_RS07080 or SQ1_RS16960 or SQ1_RS17560) and SQ1_RS05045 and SQ1_RS07745 and SQ1_RS05030 and SQ1_RS19400 and SQ1_RS04285 and SQ1_RS19880 and SQ1_RS05075 and SQ1_RS05065 and SQ1_RS04275 and SQ1_RS04960 and SQ1_RS05115 and SQ1_RS09675 and SQ1_RS05265 and SQ1_RS08695 and SQ1_RS07740 and SQ1_RS09680 and SQ1_RS15460 and SQ1_RS05050 and SQ1_RS16890

4. RNA transcription
   → RNA transcription  (cytosol)
   Genes: SQ1_RS10415 and unknown genes and SQ1_RS04235 and SQ1_RS13425 and SQ1_RS10060 and SQ1_RS11820 and SQ1_RS05125 and SQ1_RS11650 and SQ1_RS19905 and SQ1_RS19910 and SQ1_RS10055 and SQ1_RS19280

Boundary reactions, cytosol, leaves the system: 2-(Hydroxymethyl)phenol; 4-Hydroxy-benzyl alcohol; 5-deoxyribose; 5-Methylthio-D-ribose; glycolaldehyde; Hydroquinone; Sodium; teichuronic acid (GlcA + GalNac, 45 repeating unit).

Boundary reactions, cytosol, both ways: 4,5-dihydroxy-2,3-pentanedione; Produced biomass; Peptidoglycan polymer (n-1 subunits).

Boundary reactions, extracellular space, both ways: 1,5-Diaminopentane; 2-Oxobutanoate; L-dopa; 4-Aminobenzoate; 4-Amino-5-hydroxymethyl-2-methylpyrimidine; 5-Fluorouracil; 5-Methyltetrahydrofolate; 7-Aminoclonazepam; Acetate; Acetaldehyde; N-acetyl-D-glucosamine; (R)-Acetoin; Adenine; Adenosine; Adenosylcobalamin; L-alanine; L-alanyl-L-aspartate; L-alanyl-L-glutamine; L-alanyl-L-glutamate; L-alanylglycine; L-alanyl-L-histidine; L-alanyl-L-leucine; L-alanyl-L-threonine; Allantoin; 7-Amino Nitrozepam; L-arabinose; Arbutin; L-arginine; Arsenobetaine; L-asparagine; L-aspartate; Biotin; calcium(2+); Cob(I)alamin; Cob(II)alamin; Cadmium; cellobiose; L-cysteinylglycine; Chloramphenicol; Choline; Choline sulfate; Citrate; Chloride; Carbon dioxide; Co2+; L-Carnitine; cytosine; crotonobetaine; Cu2+; L-cysteine; Clonazepam; Gemcitabine; 2,2-Difluorodeoxyuridine; Dopamine; 2-deoxy-D-ribose; Ethanolamine; Ethanol; 5-Fluorocytosine; Fe2+; Fe3+; Ferrichrome; Folate; Formate; D-Fructose; D-Galactose; galactitol; D-Glucosamine; gamma-butyrobetaine; D-glucose; D-gluconate; L-glutamine; L-glutamate; Glycine; Glycyl-L-asparagine; Glycyl-L-aspartate; glycine betaine; Glycerol; Gly-Cys; Glycyl-L-glutamine; Glycyl-L-glutamate; Glycylleucine; Glycyl-L-methionine; Glycylphenylalanine; Glycylproline; Glycyl-L-tyrosine; Guanine; proton; Water; Hydrogen sulfide; Hg2+; L-histidine; Hypoxanthine; L-isoleucine; potassium; Kestose (2 fru, 1 glc inulin-type fructo-oligosaccharide); Kestopentaose (4 fru, 1 glc inulin-type fructo-oligosaccharide); Kestotetraose (3 fru, 1 glc inulin-type fructo-oligosaccharide); L-lactate; Lactulose; Lactose; L-leucine; L-lysine; L-malate; Maltose; Maltohexaose; maltotriose; D-Mannose; D-Methionine; L-methionine; L-methionyl-L-alanine; L-methionine-R-sulfoxide; L-Methionine Sulfoxide; magnesium; Mn2+; D-Mannitol; Menaquinone 7; Menaquinone 8; Sodium; Nicotinate; Nitrosochloramphenicol; Ammonium; NMN; Nitrite; Nitrate; Nitrazepam, Benzalin, Neozepam; O2; Ornithine; Lead; L-phenylalanine; Protoheme; hydrogenphosphate; (R)-Pantothenate; Diphosphate; L-proline; Putrescine; Pyridoxamine; Pyridoxal; Pyridoxine; Pyruvate; Ubiquinone-8; R406; R788 (Fostamatinib); D-ribose; Riboflavin; Salicin; D-glucitol; L-serine; sulfate; Spermidine; Succinate.

Boundary reactions, extracellular space, both ways: Sucrose; 5,6,7,8-Tetrahydrofolate; Thiamin; L-threonine; trimethylamine; Trimethylamine N-oxide; Trehalose; L-tryptophan; Tyramine; L-tyrosine; uracil; Urea; L-valine; Xanthine; Zinc.

Genes: SQ1_RS11645, SQ1_RS04270, SQ1_RS19410, SQ1_RS12090, SQ1_RS11730, SQ1_RS19275, SQ1_RS04250, SQ1_RS09255, SQ1_RS11725, SQ1_RS15805, SQ1_RS11785, SQ1_RS14545, SQ1_RS10465, SQ1_RS17885, SQ1_RS08465, SQ1_RS06580, SQ1_RS04280, SQ1_RS06630, SQ1_RS20220, SQ1_RS20300, SQ1_RS21145, SQ1_RS20690, SQ1_RS12250, SQ1_RS04245, SQ1_RS12095, SQ1_RS07730, SQ1_RS17195, SQ1_RS04265, SQ1_RS07725, SQ1_RS17105, SQ1_RS15790, SQ1_RS08880, SQ1_RS05055, SQ1_RS08095, SQ1_RS05020, SQ1_RS13760, SQ1_RS15585, SQ1_RS04990, SQ1_RS15620, SQ1_RS04295, SQ1_RS18155, SQ1_RS05015, SQ1_RS09050, SQ1_RS15615, SQ1_RS05085, SQ1_RS04995, SQ1_RS16895, SQ1_RS12470, SQ1_RS19125, SQ1_RS15660, SQ1_RS05080, SQ1_RS04965, SQ1_RS05010, SQ1_RS05000, SQ1_RS04440, SQ1_RS07290, SQ1_RS12680, SQ1_RS05035, SQ1_RS19365, SQ1_RS05130, SQ1_RS04240, SQ1_RS16900, SQ1_RS05120, SQ1_RS19875, SQ1_RS08625, SQ1_RS04695, SQ1_RS04025, SQ1_RS19750, SQ1_RS07065, SQ1_RS05060, SQ1_RS05070, SQ1_RS05110, SQ1_RS05090, SQ1_RS13420, SQ1_RS05005, SQ1_RS05040, SQ1_RS13755, SQ1_RS08890, SQ1_RS16725, SQ1_RS15025, SQ1_RS15925, SQ1_RS07070, SQ1_RS06845, SQ1_RS09275, SQ1_RS09950, SQ1_RS05025, SQ1_RS05290, SQ1_RS07750, SQ1_RS04450, SQ1_RS10965, SQ1_RS08620, SQ1_RS19150, SQ1_RS17570, SQ1_RS19755, SQ1_RS07080, SQ1_RS16960, SQ1_RS17560, SQ1_RS05045, SQ1_RS07745, SQ1_RS05030, SQ1_RS19400, SQ1_RS04285, SQ1_RS19880, SQ1_RS05075, SQ1_RS05065, SQ1_RS04275, SQ1_RS04960, SQ1_RS05115, SQ1_RS09675, SQ1_RS05265, SQ1_RS08695, SQ1_RS07740, SQ1_RS09680, SQ1_RS15460, SQ1_RS05050, SQ1_RS16890, SQ1_RS10415, SQ1_RS04235, SQ1_RS13425, SQ1_RS10060, SQ1_RS11820, SQ1_RS05125, SQ1_RS11650, SQ1_RS19905, SQ1_RS19910, SQ1_RS10055, SQ1_RS19280

Subsystem: Exchange/demand reaction